412418.11 (emmamglass/PATHGENN): Glycine, serine and threonine metabolism
Organism: Borrelia recurrentis A1
4 reactions and 3 genes.
The model file names no subsystems; reactions are grouped by the subsystem or pathway that their identifiers have in BiGG, VMH, KEGG or MetaCyc, so a group may be only a fragment of its pathway.
Gene identifiers with a prefix, such as bre:BRE_605, appear to be sequence matches in KEGG and can belong to other species.

- L-Serine + Tetrahydrofolate <=> H2O + Glycine + 5-10-Methylenetetrahydrofolate in the cytosol. 5,10-Methylenetetrahydrofolate:glycine hydroxymethyltransferase (EC 2.1.2.1), encoded by bre:BRE_605.
- 4-Phospho-L-aspartate + NADPH + H+ <=> L-Aspartate4-semialdehyde + NADP + Phosphate in the cytosol. Aspartate-Semialdehyde Dehydrogenase (EC 1.2.1.11), encoded by kci:CKCE_0405.
- Creatine + H2O => Urea + Sarcosine in the cytosol. Creatine amidinohydrolase (EC 3.5.3.3), encoded by rsq:Rsph17025_2498.
- L-Serine + H+ + H2S <=> H2O + L-Cysteine in the cytosol. L-Serine Hydro-Lyase (Adding Hydrogen Sulfide, L-Cysteine-Forming) (EC 4.2.1.22), no gene assigned.